Histidine metabolism in Burkholderia gladioli
Subsystem of KBase model GCF_000959725.1, a genome-scale metabolic model of Burkholderia gladioli. It holds 16 reactions and 42 genes.
The model file names no subsystems; reactions are grouped by the subsystem or pathway that their identifiers have in BiGG, VMH, KEGG or MetaCyc, so a group may be only a fragment of its pathway.

1. 5-Amino-2-oxopentanoate:2-oxoglutarate aminotransferase, EC 2.6.1.9
   2-Oxoglutarate + L-histidinol-phosphate <=> L-Glutamate + imidazole acetol-phosphate  (cytosol)
   Genes: BM43_RS30965 and BM43_RS21770 and BM43_RS25550

2. N-Formyl-L-glutamate amidohydrolase, EC 3.5.1.68
   H2O + N-Formyl-L-glutamate <=> L-Glutamate + Formate  (cytosol)
   Genes: BM43_RS15960 and BM43_RS18315

3. 1-(5-phospho-D-ribosyl)-ATP:diphosphate phospho-alpha-D-ribosyl-transferase, EC 2.4.2.17
   ATP + PRPP => PPi + H+ + Phosphoribosyl-ATP  (cytosol)
   Genes: BM43_RS25540 or BM43_RS34600

4. Phosphoribosyl-ATP pyrophosphohydrolase, EC 3.6.1.31
   H2O + Phosphoribosyl-ATP => PPi + 2 H+ + Phosphoribosyl-AMP  (cytosol)
   Genes: BM43_RS15035 and BM43_RS25580 and BM43_RS25585

5. 1-(5-phospho-D-ribosyl)-AMP 1,6-hydrolase, EC 3.5.4.19
   H2O + Phosphoribosyl-AMP <=> phosphoribosylformiminoaicar-phosphate  (cytosol)
   Genes: BM43_RS15035 and BM43_RS25585 and BM43_RS25580

6. N-(5'-Phospho-D-ribosylformimino)-5-amino-1- (5''-phospho-D-ribosyl)-4-imidazolecarboxamide ketol-isomerase, EC 5.3.1.16
   H+ + phosphoribosylformiminoaicar-phosphate <=> phosphoribulosylformimino-AICAR-phosphate  (cytosol)
   Genes: BM43_RS25570

7. Imidazole-glycerol-3-phosphate synthase, EC 2.4.2.-, 4.1.3.-, 4.3.2.10
   L-Glutamine + phosphoribulosylformimino-AICAR-phosphate => L-Glutamate + 2 H+ + D-erythro-imidazol-glycerol-phosphate + AICAR  (cytosol)
   Genes: BM43_RS25565 and BM43_RS25575

8. D-erythro-1-(Imidazol-4-yl)glycerol 3-phosphate hydro-lyase, EC 4.2.1.19
   D-erythro-imidazol-glycerol-phosphate => H2O + imidazole acetol-phosphate  (cytosol)
   Genes: BM43_RS25555

9. L-Histidinol-phosphate phosphohydrolase, EC 3.1.3.15
   H2O + L-histidinol-phosphate => Phosphate + L-Histidinol  (cytosol)
   Genes: BM43_RS02565 or BM43_RS21290

10. L-Histidinol:NAD+ oxidoreductase, EC 1.1.1.23
   NAD + L-Histidinol <=> NADH + H+ + L-Histidinal  (cytosol)
   Genes: BM43_RS25545

11. L-Histidinal:NAD+ oxidoreductase, EC 1.1.1.23
   H2O + NAD + L-Histidinal => NADH + 2 H+ + L-Histidine  (cytosol)
   Genes: BM43_RS25545

12. L-histidine ammonia-lyase (urocanate-forming), EC 4.3.1.3
   L-Histidine => NH3 + Urocanate  (cytosol)
   Genes: BM43_RS36580 and BM43_RS18345 and BM43_RS33250

13. 4,5-Dihydro-4-oxo-5-imidazolepropanoate hydro-lyase, EC 4.2.1.49
   H+ + 4-Imidazolone-5-propanoate <=> H2O + Urocanate  (cytosol)
   Genes: BM43_RS33260 and BM43_RS18335

14. 4-imidazolone-5-propanoate amidohydrolase, EC 3.5.2.7
   H2O + H+ + 4-Imidazolone-5-propanoate => N-Formimino-L-glutamate  (cytosol)
   Genes: BM43_RS18325

15. N-Formimino-L-glutamate iminohydrolase, EC 3.5.3.13
   H2O + N-Formimino-L-glutamate <=> NH3 + N-Formyl-L-glutamate  (cytosol)
   Genes: BM43_RS18320 and BM43_RS15955

16. Imidazole acetaldehyde:NAD+ oxidoreductase, EC 1.2.1.3
   H2O + NAD + Imidazole acetaldehyde => NADH + 2 H+ + 4-Imidazoleacetate  (cytosol)
   Genes: BM43_RS08415 and BM43_RS14250 and BM43_RS36875 and BM43_RS23205 and BM43_RS11820 and BM43_RS02780 and BM43_RS06410 and BM43_RS09405 and BM43_RS36670 and BM43_RS03815 and BM43_RS02850 and BM43_RS13760 and BM43_RS24230 and BM43_RS09350 and BM43_RS31365 and BM43_RS19860 and BM43_RS04480